A KEGG organism pathway
Organism: Synechococcus elongatus PCC6301 (Prokaryotes > Bacteria > Cyanobacteriota > Synechococcus)
Derived from the reference map by orthology, which does not show that the pathway is active here.

## Reaction sequence 1
1) beta-D-Glucose 6-phosphate => D-Glucono-1,5-lactone 6-phosphate. beta-D-Glucose 6-phosphate + NADP+ <=> D-Glucono-1,5-lactone 6-phosphate + NADPH + H+ (R02736, EC 1.1.1.363, 1.1.1.49). Catalysed by glucose-6-phosphate 1-dehydrogenase: zwf (syc1768_d). Alternatively: beta-D-Glucose 6-phosphate + NAD+ <=> D-Glucono-1,5-lactone 6-phosphate + NADH + H+ (R10907, EC 1.1.1.363). Catalysed by glucose-6-phosphate 1-dehydrogenase: zwf.
2) D-Glucono-1,5-lactone 6-phosphate => 6-Phospho-D-gluconate. D-Glucono-1,5-lactone 6-phosphate + H2O <=> 6-Phospho-D-gluconate (R02035, EC 3.1.1.31). Catalysed by 6-phosphogluconolactonase: devB (syc0992_c).
3) 6-Phospho-D-gluconate => D-Ribulose 5-phosphate. 6-Phospho-D-gluconate + NADP+ <=> D-Ribulose 5-phosphate + CO2 + NADPH + H+ (R01528, EC 1.1.1.44). Catalysed by 6-phosphogluconate dehydrogenase: gnd (syc1460_c). Alternatively: 6-Phospho-D-gluconate + NAD+ <=> D-Ribulose 5-phosphate + CO2 + NADH + H+ (R10221, EC 1.1.1.343). Catalysed by 6-phosphogluconate dehydrogenase: gnd.
4) D-Ribulose 5-phosphate <=> D-Xylulose 5-phosphate (R01529, EC 5.1.3.1). Catalysed by ribulose-phosphate 3-epimerase: rpe (syc0920_c).
5) From the product of step 3: D-Ribulose 5-phosphate <=> D-Ribose 5-phosphate. D-Ribose 5-phosphate <=> D-Ribulose 5-phosphate (R01056, EC 5.3.1.6). Catalysed by ribose 5-phosphate isomerase A: rpiA (syc0939_d).
6) D-Ribose 5-phosphate + D-Xylulose 5-phosphate <=> Sedoheptulose 7-phosphate + D-Glyceraldehyde 3-phosphate. Sedoheptulose 7-phosphate + D-Glyceraldehyde 3-phosphate <=> D-Ribose 5-phosphate + D-Xylulose 5-phosphate (R01641, EC 2.2.1.1). Catalysed by transketolase: tktA (syc0983_c).
7) Sedoheptulose 7-phosphate + D-Glyceraldehyde 3-phosphate <=> D-Erythrose 4-phosphate + D-Fructose 6-phosphate (R08575, EC 2.2.1.2). Catalysed by transaldolase: tal (syc1803_d).
8) D-Erythrose 4-phosphate + D-Xylulose 5-phosphate <=> D-Fructose 6-phosphate + D-Glyceraldehyde 3-phosphate. D-Fructose 6-phosphate + D-Glyceraldehyde 3-phosphate <=> D-Erythrose 4-phosphate + D-Xylulose 5-phosphate (R01067, EC 2.2.1.1). Catalysed by transketolase: tktA.
9) D-Fructose 6-phosphate <=> alpha-D-Glucose 6-phosphate. alpha-D-Glucose 6-phosphate <=> D-Fructose 6-phosphate (R13199, EC 5.3.1.9). Catalysed by glucose-6-phosphate isomerase: pgi (syc2066_c).
10) alpha-D-Glucose 6-phosphate <=> beta-D-Glucose 6-phosphate (R02739, EC 5.3.1.9). Catalysed by glucose-6-phosphate isomerase: pgi.

## Reaction sequence 2 (genes listed for only part of it)
1) D-Ribulose 5-phosphate + Formaldehyde <=> D-arabino-Hex-3-ulose 6-phosphate. Reaction R05338. No gene is listed for this step.
2) D-arabino-Hex-3-ulose 6-phosphate <=> D-Fructose 6-phosphate. Reaction R05339. No gene is listed for this step.
3) D-Fructose 6-phosphate => D-Fructose 1,6-bisphosphate. ATP + D-Fructose 6-phosphate <=> ADP + D-Fructose 1,6-bisphosphate (R00756, EC 2.7.1.11). Catalysed by ATP-dependent phosphofructokinase / diphosphate-dependent phosphofructokinase: pfkA (syc0931_d).
4) D-Fructose 1,6-bisphosphate <=> D-Glyceraldehyde 3-phosphate. D-Fructose 1,6-bisphosphate <=> Glycerone phosphate + D-Glyceraldehyde 3-phosphate (R01068, EC 4.1.2.13). Catalysed by fructose-bisphosphate aldolase, class II: syc0113_c.

## Further reactions
2-Dehydro-3-deoxy-6-phospho-D-gluconate <=> D-Glyceraldehyde 3-phosphate + Pyruvate (R05605, EC 4.1.2.14). Catalysed by 2-dehydro-3-deoxyphosphogluconate aldolase / (4S)-4-hydroxy-2-oxoglutarate aldolase: eda (syc1480_d).
D-Ribose 5-phosphate <=> 5-Phospho-alpha-D-ribose 1-diphosphate. ATP + D-Ribose 5-phosphate <=> AMP + 5-Phospho-alpha-D-ribose 1-diphosphate (R01049, EC 2.7.6.1). Catalysed by ribose-phosphate pyrophosphokinase: kprS (syc1979_c).
D-Xylulose 5-phosphate => D-Glyceraldehyde 3-phosphate. D-Xylulose 5-phosphate + Orthophosphate <=> Acetyl phosphate + D-Glyceraldehyde 3-phosphate + H2O (R01621, EC 4.1.2.9). Catalysed by xylulose-5-phosphate/fructose-6-phosphate phosphoketolase: syc2013_c.
D-Fructose 6-phosphate <=> D-Fructose 1,6-bisphosphate. Diphosphate + D-Fructose 6-phosphate <=> Orthophosphate + D-Fructose 1,6-bisphosphate (R00764, EC 2.7.1.90). Catalysed by ATP-dependent phosphofructokinase / diphosphate-dependent phosphofructokinase: pfkA.
D-Fructose 1,6-bisphosphate => D-Fructose 6-phosphate. D-Fructose 1,6-bisphosphate + H2O <=> D-Fructose 6-phosphate + Orthophosphate (R00762, EC 3.1.3.11). Catalysed by fructose-1,6-bisphosphatase I: fbpI (syc1767_d); fructose-1,6-bisphosphatase II / sedoheptulose-1,7-bisphosphatase: glpX (syc1015_d).
alpha-D-Glucose 6-phosphate <=> beta-D-Fructose 6-phosphate (R02740, EC 5.3.1.9). Catalysed by glucose-6-phosphate isomerase: pgi.
alpha-D-Ribose 1-phosphate <=> D-Ribose 5-phosphate (R01057, EC 5.4.2.2). Catalysed by phosphoglucomutase: syc1350_d.
beta-D-Glucose <=> D-Glucono-1,5-lactone. beta-D-Glucose + NAD+ <=> D-Glucono-1,5-lactone + NADH + H+ (R01520, EC 1.1.1.47). Catalysed by glucose 1-dehydrogenase: syc0030_d.
beta-D-Glucose <=> D-Glucono-1,5-lactone. beta-D-Glucose + NADP+ <=> D-Glucono-1,5-lactone + NADPH + H+ (R01521, EC 1.1.1.47). Catalysed by glucose 1-dehydrogenase: syc0030_d.
2-Deoxy-D-ribose 5-phosphate <=> D-Glyceraldehyde 3-phosphate. 2-Deoxy-D-ribose 5-phosphate <=> D-Glyceraldehyde 3-phosphate + Acetaldehyde (R01066, EC 4.1.2.4). Catalysed by deoxyribose-phosphate aldolase: deoC (syc0561_c).

This pathway is Pentose phosphate pathway - Synechococcus elongatus PCC6301.
KEGG pathway syc00030
Class: Metabolism > Carbohydrate metabolism

The pentose phosphate pathway is a process of glucose turnover that produces NADPH as reducing equivalents and pentoses as essential parts of nucleotides. There are two different phases in the pathway. One is irreversible oxidative phase in which glucose-6P is converted to ribulose-5P by oxidative decarboxylation, and NADPH is generated. The other is reversible non-oxidative phase in which phosphorylated sugars are interconverted to generate xylulose-5P, ribulose-5P, and ribose-5P. Phosphoribosyl pyrophosphate (PRPP) formed from ribose-5P is an activated compound used in the biosynthesis of histidine and purine/pyrimidine nucleotides. This pathway map also shows the Entner-Doudoroff pathway where 6-P-gluconate is dehydrated and then cleaved into pyruvate and glyceraldehyde-3P.

## Modules complete in this genome
Pentose phosphate pathway (Pentose phosphate cycle) (M00004)
PRPP biosynthesis, ribose-5P => PRPP (M00005)
Pentose phosphate pathway, oxidative phase, glucose-6P => ribulose-5P (M00006)
Pentose phosphate pathway, non-oxidative phase, fructose-6P => ribose-5P (M00007)
